One subsystem of Generated by homology with MetaCyc database (JunGeng/Microbiota-D3), a genome-scale metabolic model of Phocaeicola vulgatus ATCC 8482: 8 reactions and 6 genes.

1. GTP cyclohydrolase II, EC 3.5.4.25
   GTP + 3 H2O → 2,5-diamino-6-(5-phospho-D-ribosylamino)pyrimidin-4(3H)-one + formate + diphosphate + 2 H+  (system)
   Genes: BVU_RS00725 or ribB

2. diaminohydroxyphosphoribosylaminopyrimidine deaminase, EC 3.5.4.26
   2,5-diamino-6-(5-phospho-D-ribosylamino)pyrimidin-4(3H)-one + H+ + H2O → ammonium + 5-amino-6-(5-phospho-D-ribosylamino)uracil  (system)
   Genes: ribD

3. 5-amino-6-(5-phosphoribosylamino)uracil reductase, EC 1.1.1.193
   5-amino-6-(5-phospho-D-ribosylamino)uracil + NADPH + H+ → 5-amino-6-(5-phospho-D-ribitylamino)uracil + NADP+  (system)
   Genes: ribD

4. 3,4-dihydroxy-2-butanone-4-phosphate synthase;3,4-dihydroxy-2-butanone 4-phosphate synthase;3,4 dihydroxy-2-butanone-4-phosphate synthase, EC 4.1.99.12
   D-ribulose 5-phosphate → 1-deoxy-L-glycero-tetrulose 4-phosphate + formate + H+  (system)
   Genes: BVU_RS00725 or ribB

5. 6,7-dimethyl-8-ribityllumazine synthase, EC 2.5.1.78
   5-amino-6-(D-ribitylamino)uracil + 1-deoxy-L-glycero-tetrulose 4-phosphate → 6,7-dimethyl-8-(1-D-ribityl)lumazine + H+ + phosphate + 2 H2O  (system)
   Genes: ribH

6. riboflavine synthetase;riboflavin synthase;riboflaving synthase, EC 2.5.1.9
   2 6,7-dimethyl-8-(1-D-ribityl)lumazine + H+ → 5-amino-6-(D-ribitylamino)uracil + riboflavin  (system)
   Genes: BVU_RS13690

7. riboflavin kinase, EC 2.7.1.26
   ATP + riboflavin → ADP + FMN + H+  (system)
   Genes: BVU_RS06580

8. FAD synthetase;FMN adenylyltransferase, EC 2.7.7.2
   ATP + FMN + H+ → FAD + diphosphate  (system)
   Genes: BVU_RS06580

Subsystem: flavin biosynthesis I (bacteria and plants)